One subsystem of ReconX (opencobra/cobratoolbox), a genome-scale metabolic model of an organism or community that the file does not name: 15 reactions and 25 genes.

- 3'-Phosphoadenylyl sulfate + 4-nitrophenol → H+ + Adenosine 3',5'-bisphosphate + 4-Nitrophenyl sulfate in the cytosol. 4-Nitrophenol Sulfotransferase (EC 2.8.2.1), encoded by '(6799.1) or (6817.3) or (6799.2) or (6818.2) or (6817.2) or (6818.1) or (6817.1) or (6817.4) or (6818.3) or (6817.5)'. PMID 11535246, 15293241. RS/TV (6/14/05)
- dioxygen + H+ + NADPH + laurate → H2O + NADP+ + omega hydroxy dodecanoate (n-C12:0) in the cytosol. Fatty acid omega-hydroxylase, encoded by '1579.1'. PMID 11996015, 7679927, 8274222. fatty acid hydroxylation NJ
- dioxygen + H+ + NADPH + myristate → H2O + NADP+ + omega hydroxy tetradecanoate (n-C14:0) in the cytosol. Fatty acid omega-hydroxylase, encoded by '1579.1'. PMID 11996015, 7679927, 8274222. fatty acid omega hydroxylation NJ
- dioxygen + H+ + NADPH + palmitate → H2O + NADP+ + omega hydroxy hexadecanoate (n-C16:0) in the cytosol. Fatty acid omega-hydroxylase (EC 1.14.13.), encoded by '1579.1'. PMID 11996015, 7679927, 8274222. fatty acid omega hydroxylation NJ
- dioxygen + H+ + NADPH + Coumarin; 2H-1-Benzopyran-2-one → H2O + NADP+ + umbelliferone in the cytosol. Cytochrome P450 2A6 (EC 1.14.14.1), encoded by '(1553.1) or (1548.1)'. PMID 15579107, 9827545. coumarin: 7 hydroxylation assumed to take place on outer membrane - xenobiotic metabolism NJ
- 0.5 dioxygen + H+ + NADPH + antipyrine → NADP+ + methanol + demethylated antipyrine in the cytosol. Cytochrome P450 2C18 (EC 1.14.14.1), encoded by '1562.1'. PMID 15579107, 8110777. antipyrine N-demethylation assumed to take place on outer membrane stoichiometry inferred (methanol production vs methane production?) NJ
- dioxygen + H+ + NADPH + Omeprazole c → H2O + NADP+ + 5 hydroxy omeprazole in the cytosol. Cytochrome P450 2C19, encoded by '1557.1'. PMID 15579107, 3442670. omeprazole 5 methyl hydroxylation assumed to take place on outer membrane - since a xenobiotic NJ
- dioxygen + H+ + NADPH + paclitaxel → H2O + NADP+ + 6 alpha hydroxy taxol/ 6 alpha hydroxy paclitaxel in the cytosol. Cytochrome P450 2C8, encoded by '(1558.1) or (1558.2)'. PMID 15579107. paclitaxol 6 alpha hydroxylation assumed to take place on outer membrane - xenobiotic metabolism NJ
- dioxygen + H+ + NADPH + Tolbutamide c → H2O + NADP+ + 4 hydroxy tolbutamide in the cytosol. Cytochrome P450 2C9 (EC 1.14.14.1), encoded by '1559.1'. PMID 15579107, 2827463, 3032244. tolbutamide 4 methyl hydroxylation assumed to take place on outer membrane - xenobiotic metabolism NJ
- dioxygen + H+ + NADPH + Debrisoquine c → H2O + NADP+ + 4 hydroxy debrisoquine in the cytosol. Cytochrome P450 2D6, encoded by '1565.1'. PMID 15579107. debrisoquine 4-hydroxylation assumed to take place on outer membrane NJ
- dioxygen + H+ + NADPH + 4-nitrophenol → H2O + 4-nitrocatechol + NADP+ in the cytosol. Cytochrome P450 2E1, encoded by '1571.1'. PMID 15579107, 3233219. _4 nitrophenol 2-hydroxylation assumed to take place on outer membrane (xenobiotic metabolism) NJ
- dioxygen + H+ + NADPH + naphthalene → H2O + NADP+ + naphthalene epoxide in the cytosol. Cytochrome P450 2F1, encoded by '1572.1'. PMID 15579107, 1974816. naphthalene epoxidation assumed to take place on outer membrane NJ
- dioxygen + H+ + NADPH + Nifedipine c → H2O + NADP+ + hydroxy nifedipine in the cytosol. Cytochrome P450 3A4, encoded by '1576.1'. PMID 11726664, 15579107, 3460094. N-oxidation of nifedipine assumed to take place on outer membrane NJ
- dioxygen + H+ + NADPH + aflatoxin B1 → H2O + NADP+ + aflatoxin B1 exo-8,9-epoxide in the cytosol. Cytochrome P450 3A5, encoded by '1577.1'. PMID 15579107. _8,9 epoxidation of aflatoxin assumed to take place on outer membrane NJ
- dioxygen + H+ + NADPH + Ebastine c → H2O + NADP+ + hydroxylated ebastine in the endoplasmic reticulum. Cytochrome p450 4F12/4F2, encoded by '66002.1'. PMID 15579107. omega hydroxylation of ebastine NJ

Subsystem: CYP Metabolism